Cofactor and Prosthetic Group Biosynthesis in an organism or community that the file does not name
Subsystem of agita_genomic (mishakula-group/Dechloromonas_agitata_GSM), a genome-scale metabolic model of an organism or community that the file does not name. It holds 69 reactions and 62 genes.
The model file names no subsystems; reactions are grouped by the subsystem or pathway that their identifiers have in BiGG, VMH, KEGG or MetaCyc, so a group may be only a fragment of its pathway.

1. 5-aminolevulinate hydro-lyase (adding 5-aminolevulinate and cyclizing; porphobilinogen-forming) (PPBNGS), EC 4.2.1.24
   2 5-Aminolevulinate-c0 → 2 H2O-c0 + H+-c0 + Porphobilinogen-c0  (cytosol)
   Genes: NZ_KI912532_1_1547017_1547931

2. porphobilinogen:(4-[2-carboxyethyl]-3-[carboxymethyl]pyrrol-2-yl)methyltransferase (hydrolysing) (HMBS), EC 2.5.1.61, 4.3.1.8
   H2O-c0 + 4 Porphobilinogen-c0 → Hydroxymethylbilane-c0 + 4 NH3-c0  (cytosol)
   Genes: NZ_KI912532_1_1434364_1435263

3. Hydroxymethylbilane hydro-lyase(cyclizing) (UPP3S), EC 4.2.1.75
   Hydroxymethylbilane-c0 ⇌ H2O-c0 + UroporphyrinogenIII-c0  (cytosol)

4. NAD+ phosphohydrolase (NADDP), EC 3.6.1.9, 3.6.1.12, 3.6.1.65
   H2O-c0 + NAD-c0 → AMP-c0 + 2 H+-c0 + Nicotinamide ribonucleotide-c0  (cytosol)
   Genes: NZ_KI912532_1_2679680_2680441 or NZ_KI912532_1_3502391_3501948 or NZ_KI912532_1_676148_675546

5. L-aspartate 1-carboxy-lyase (beta-alanine-forming) (ASP1DC), EC 4.1.1.11
   L-Aspartate-c0 + H+-c0 → beta-Alanine-c0 + CO2-c0  (cytosol)
   Genes: NZ_KI912532_1_3531838_3532218

6. (R)-Pantoate:beta-alanine ligase (AMP-forming) (PANTS), EC 6.3.2.1
   beta-Alanine-c0 + ATP-c0 + Pantoate-c0 → AMP-c0 + 2 H+-c0 + PAN-c0 + PPi-c0  (cytosol)
   Genes: NZ_KI912532_1_3530923_3531744

7. ATP:thiamin-phosphate phosphotransferase (TMPK), EC 2.7.4.16
   ATP-c0 + H+-c0 + Thiamine phosphate-c0 → ADP-c0 + TPP-c0  (cytosol)
   Genes: NZ_KI912532_1_1343973_1343002

8. Thiamin diphosphate phosphohydrolase (TDP), EC 3.6.1.15
   H2O-c0 + TPP-c0 → 2 H+-c0 + Phosphate-c0 + Thiamine phosphate-c0  (cytosol)

9. 5,6,7,8-tetrahydrofolate:NADP+ oxidoreductase (DHFR), EC 1.5.1.3, 1.5.1.4
   NADP-c0 + Tetrahydrofolate-c0 ⇌ Dihydrofolate-c0 + H+-c0 + NADPH-c0  (cytosol)
   Genes: NZ_KI912532_1_1502968_1502504

10. GPPSYN-RXN (DMATT), EC 2.5.1.1
   DMAPP-c0 + Isopentenyldiphosphate-c0 ⇌ Geranyldiphosphate-c0 + H+-c0 + PPi-c0  (cytosol)
   Genes: NZ_KI912532_1_3431477_3432358

11. D-erythrose 4-phosphate:NAD+ oxidoreductase (E4PD), EC 1.2.1.72
   D-Erythrose4-phosphate-c0 + H2O-c0 + NAD-c0 ⇌ 4-Phosphoerythronate-c0 + 2 H+-c0 + NADH-c0  (cytosol)
   Genes: NZ_KI912532_1_317115_318116 or NZ_KI912532_1_318216_319217

12. S-adenosyl-L-methionine:uroporphyrin-III C-methyltransferase (UPP3MT), EC 2.1.1.107
   2 S-Adenosyl-L-methionine-c0 + UroporphyrinogenIII-c0 ⇌ 2 S-Adenosyl-homocysteine-c0 + Precorrin 2-c0 + H+-c0  (cytosol)
   Genes: NZ_KI912532_1_3582921_3583655

13. S-adenosyl-L-methionine:3-(all-trans-octaprenyl)benzene-1,2-diol 2-O-methyltransferase (OHPHM), EC 2.1.1.222
   2-Octaprenyl-6-hydroxyphenol-c0 + S-Adenosyl-L-methionine-c0 ⇌ 2-Octaprenyl-6-methoxyphenol-c0 + S-Adenosyl-homocysteine-c0 + H+-c0  (cytosol)
   Genes: NZ_KI912532_1_3338645_3339340

14. S-adenosyl-L-methionine:cobalt-precorrin-5B (C1)-methyltransferase (CODSCL5BMT), EC 2.1.1.195
   S-Adenosyl-L-methionine-c0 + Cobalt-precorrin 5B-c0 ⇌ S-Adenosyl-homocysteine-c0 + Cobalt-precorrin 6-c0  (cytosol)
   Genes: NZ_KI912532_1_1082342_1081275

15. 5-demethylubiquinone-8 methyltransferase (DMQMT), EC 2.1.1.64
   2-Octaprenyl-3-methyl-5-hydroxy-6-methoxy-1,4-benzoquinol-c0 + S-Adenosyl-L-methionine-c0 ⇌ S-Adenosyl-homocysteine-c0 + H+-c0 + Ubiquinol-8-c0  (cytosol)
   Genes: NZ_KI912532_1_3338645_3339340

16. Uroporphyrinogen-III carboxy-lyase (UPPDC1), EC 4.1.1.37
   4 H+-c0 + UroporphyrinogenIII-c0 → 4 CO2-c0 + CoproporphyrinogenIII-c0  (cytosol)
   Genes: NZ_KI912532_1_848240_847203

17. 7,8-Diaminononanoate:carbon-dioxide cyclo-ligase (DBTS), EC 6.3.3.3
   ATP-c0 + CO2-c0 + 7-8-Diaminononanoate-c0 → ADP-c0 + Dethiobiotin-c0 + 3 H+-c0 + Phosphate-c0  (cytosol)
   Genes: NZ_KI912532_1_2204607_2203957

18. 6-Carboxyhexanoyl-CoA:L-alanine C-carboxyhexanoyltransferase (decarboxylating) (AOXSr), EC 2.3.1.47
   L-Alanine-c0 + H+-c0 + Pimeloyl-CoA-c0 → 8-Amino-7-oxononanoate-c0 + CO2-c0 + CoA-c0  (cytosol)
   Genes: NZ_KI912532_1_2207186_2206092

19. S-Adenosyl-L-methionine:8-amino-7-oxononanoate aminotransferase (AMAOTr), EC 2.6.1.62
   8-Amino-7-oxononanoate-c0 + S-Adenosyl-L-methionine-c0 ⇌ S-Adenosyl-4-methylthio-2-oxobutanoate-c0 + 7-8-Diaminononanoate-c0  (cytosol)
   Genes: NZ_KI912532_1_2209674_2208457

20. 6-Carboxyhyxanoate:CoA ligase (AMP-forming) (CHCOAL), EC 6.2.1.14
   ATP-c0 + CoA-c0 + Pimelate-c0 → AMP-c0 + H+-c0 + Pimeloyl-CoA-c0 + PPi-c0  (cytosol)
   Genes: NZ_KI912532_1_2909158_2911848

21. Coproporphyrinogen:oxygen oxidoreductase(decarboxylating) (CPPPGO), EC 1.3.3.3
   CoproporphyrinogenIII-c0 + 2 H+-c0 + O2-c0 → 2 CO2-c0 + 2 H2O-c0 + ProtoporphyrinogenIX-c0  (cytosol)
   Genes: NZ_KI912532_1_1439519_1438626

22. NADP+ 2'-phosphohydrolase (N2PH), EC 3.1.3.2
   H2O-c0 + NADP-c0 → NAD-c0 + Phosphate-c0  (cytosol)
   Genes: NZ_KI912532_1_2383182_2383916

23. ATP:NAD+ 2'-phosphotransferase (NADK), EC 2.7.1.23
   ATP-c0 + NAD-c0 → ADP-c0 + H+-c0 + NADP-c0  (cytosol)
   Genes: NZ_KI912532_1_42194_41334

24. N-[(R)-4'-Phosphopantothenoyl]-L-cysteine carboxy-lyase (PPCDC), EC 4.1.1.36
   (R)-4'-Phosphopantothenoyl-L-cysteine-c0 + H+-c0 → CO2-c0 + Phosphopantetheine-c0  (cytosol)
   Genes: NZ_KI912532_1_3503578_3502409

25. Nicotinate-nucleotide:pyrophosphate phosphoribosyltransferase (carboxylating) (NNDPR), EC 2.4.2.19
   H+-c0 + PRPP-c0 + Quinolinate-c0 → CO2-c0 + Nicotinate ribonucleotide-c0 + PPi-c0  (cytosol)
   Genes: NZ_KI912532_1_2804379_2805209

26. Nicotinate-nucleotide:dimethylbenzimidazole phospho-D-ribosyltransferase (NNDMBRT), EC 2.4.2.21
   Dimethylbenzimidazole-c0 + Nicotinate ribonucleotide-c0 ⇌ alpha-Ribazole 5'-phosphate-c0 + H+-c0 + Niacin-c0  (cytosol)
   Genes: NZ_KI912532_1_700346_699321

27. R04594 (RZ5PP), EC 3.1.3.73
   alpha-Ribazole 5'-phosphate-c0 + H2O-c0 → Phosphate-c0 + alpha-Ribazole-c0  (cytosol)

28. O-Phospho-4-hydroxy-L-threonine phospho-lyase (adding water) (4HTHRS), EC 4.2.3.1
   H2O-c0 + 4-(Phosphonooxy)-threonine-c0 ⇌ 4-Hydroxy-L-threonine-c0 + Phosphate-c0  (cytosol)
   Genes: NZ_KI912532_1_2807402_2806044

29. R05223 (ADOCBLS), EC 2.7.8.26
   Adenosylcobinamide-GDP-c0 + alpha-Ribazole-c0 ⇌ Calomide-c0 + GMP-c0 + H+-c0  (cytosol)

30. 5-amino-6-(5-phosphoribitylamino)uracil:NADP+ 1'-oxidoreductase (APRAUR), EC 1.1.1.193
   5-Amino-6--5-phosphoribitylaminouracil-c0 + NADP-c0 ⇌ 5-Amino-6--5-phosphoribosylaminouracil-c0 + H+-c0 + NADPH-c0  (cytosol)
   Genes: NZ_KI912532_1_1530958_1531923

31. 2,5-Diamino-6-hydroxy-4-(5-phosphoribosylamino)-pyrimidine 2-aminohydrolase (DHPPDA2), EC 3.5.4.26
   2,5-Diamino-6-(5'-phosphoribosylamino)-4-pyrimidineone + H2O-c0 + H+-c0 → 5-Amino-6--5-phosphoribosylaminouracil-c0 + NH3-c0  (cytosol)
   Genes: NZ_KI912532_1_1530982_1532043

32. deamido-NAD+:ammonia ligase (AMP-forming) (NADS1), EC 6.3.5.1
   ATP-c0 + Deamido-NAD-c0 + NH3-c0 → AMP-c0 + 2 H+-c0 + NAD-c0 + PPi-c0  (cytosol)
   Genes: NZ_KI912532_1_3297935_3296334

33. 1-Deoxy-D-xylulose-5-phosphate pyruvate-lyase (carboxylating) (DXPS), EC 2.2.1.7, 4.1.3.37
   Glyceraldehyde3-phosphate-c0 + H+-c0 + Pyruvate-c0 → CO2-c0 + 1-deoxy-D-xylulose5-phosphate-c0  (cytosol)
   Genes: NZ_KI912532_1_3432398_3434218

34. 1-Deoxy-D-xylulose-5-phosphate isomeroreductase (DXPRIi), EC 1.1.1.267
   2-C-methyl-D-erythritol4-phosphate-c0 + NADP-c0 ⇌ 1-deoxy-D-xylulose5-phosphate-c0 + H+-c0 + NADPH-c0  (cytosol)
   Genes: NZ_KI912532_1_2845381_2844203

35. FMNH2:NAD+ oxidoreductase (FMNRx), EC 1.5.1.39
   FMN-c0 + 2 H+-c0 + NADH-c0 → FMNH2-c0 + NAD-c0  (cytosol)

36. FMNH2:NADP+ oxidoreductase (FLDO), EC 1.5.1.39
   FMN-c0 + 2 H+-c0 + NADPH-c0 → FMNH2-c0 + NADP-c0  (cytosol)

37. (R)-Pantoate:NADP+ 2-oxidoreductase (DPR), EC 1.1.1.169
   NADP-c0 + Pantoate-c0 ⇌ 2-Dehydropantoate-c0 + H+-c0 + NADPH-c0  (cytosol)

38. 5,10-Methylenetetrahydrofolate:3-methyl-2-oxobutanoate hydroxymethyltransferase (MOHMT), EC 2.1.2.11
   3-Methyl-2-oxobutanoate-c0 + H2O-c0 + 5-10-Methylenetetrahydrofolate-c0 ⇌ 2-Dehydropantoate-c0 + Tetrahydrofolate-c0  (cytosol)
   Genes: NZ_KI912532_1_3530052_3530861

39. L-glutamate-semialdehyde: NADP+ oxidoreductase(L-glutamyl-tRNA(Glu)-forming) (GLUTRR), EC 1.2.1.70
   L-Glutamyl-tRNA-Glu-c0 + H+-c0 + NADPH-c0 → L-Glutamate1-semialdehyde-c0 + NADP-c0 + tRNA-Glu-c0  (cytosol)
   Genes: NZ_KI912532_1_1419573_1420796

40. (S)-4-Amino-5-oxopentanoate 4,5-aminomutase (G1SAT), EC 5.4.3.8
   5-Aminolevulinate-c0 ⇌ L-Glutamate1-semialdehyde-c0  (cytosol)
   Genes: NZ_KI912532_1_1206614_1205367

41. L-glutamate:tRNA(Glu) ligase (AMP-forming) (GLUTRS), EC 6.1.1.17
   ATP-c0 + L-Glutamate-c0 + tRNA-Glu-c0 → AMP-c0 + L-Glutamyl-tRNA-Glu-c0 + H+-c0 + PPi-c0  (cytosol)
   Genes: NZ_KI912532_1_3193441_3194823

42. 6,7-Dimethyl-8-(1-D-ribityl)lumazine:6,7-dimethyl-8-(1-D-ribityl)lumazine 2,3-butanediyltransferase (RBFSb), EC 2.5.1.9
   2 6-7-Dimethyl-8--1-D-ribityllumazine-c0 + H+-c0 → 4--1-D-Ribitylamino-5-aminouracil-c0 + Riboflavin-c0  (cytosol)

43. ATP:riboflavin 5'-phosphotransferase (RBFK), EC 2.7.1.26
   ATP-c0 + Riboflavin-c0 → ADP-c0 + FMN-c0 + H+-c0  (cytosol)
   Genes: NZ_KI912532_1_2066535_2067404

44. R05222 (ACBIPGT), EC 2.7.7.62
   Adenosyl cobinamide phosphate-c0 + GTP-c0 ⇌ Adenosylcobinamide-GDP-c0 + PPi-c0  (cytosol)

45. guanosine-3',5'-bis(diphosphate) 3'-diphosphohydrolase (PPGPPDP), EC 3.1.7.2
   H2O-c0 + Guanosine 3',5'-bis(diphosphate)-c0 → GDP-c0 + PPi-c0  (cytosol)
   Genes: NZ_KI912532_1_3060670_3058556

46. GDPPYPHOSKIN-RXN.c (GDPDPK), EC 2.7.6.5
   ATP-c0 + GDP-c0 → AMP-c0 + 2 H+-c0 + Guanosine 3',5'-bis(diphosphate)-c0  (cytosol)
   Genes: NZ_KI912532_1_1264594_1266519 or NZ_KI912532_1_3060592_3058556

47. GTP 7,8-8,9-dihydrolase (GTPCI), EC 3.5.4.16
   GTP-c0 + H2O-c0 → 7,8-Dihydroneopterin 3'-triphosphate-c0 + Formate-c0 + 2 H+-c0  (cytosol)
   Genes: NZ_KI912532_1_3434275_3435048 or NZ_KI912532_1_389868_389116

48. GTP 7,8-8,9-dihydrolase (diphosphate-forming) (GTPCII2), EC 3.5.4.25
   GTP-c0 + 3 H2O-c0 → 2,5-Diamino-6-(5'-phosphoribosylamino)-4-pyrimidineone + Formate-c0 + 3 H+-c0 + PPi-c0  (cytosol)
   Genes: NZ_KI912532_1_1346040_1344955

49. O-Succinylbenzoate:CoA ligase (AMP-forming) (SUCBZL), EC 6.2.1.26
   ATP-c0 + CoA-c0 + Succinylbenzoate-c0 → AMP-c0 + H+-c0 + PPi-c0 + Succinylbenzoyl-CoA-c0  (cytosol)
   Genes: NZ_KI912532_1_615450_613840

50. coproporphyrinogen-III:S-adenosyl-L-methionine oxidoreductase(decarboxylating) (CPPPGO2), EC 1.3.98.3
   2 S-Adenosyl-L-methionine-c0 + CoproporphyrinogenIII-c0 → 2 CO2-c0 + 2 5'-Deoxyadenosine-c0 + 2 L-Methionine-c0 + ProtoporphyrinogenIX-c0  (cytosol)
   Genes: NZ_KI912532_1_2022717_2023688

51. ATP:pantothenate 4'-phosphotransferase (PNTK), EC 2.7.1.33
   ATP-c0 + PAN-c0 → 4-phosphopantothenate-c0 + ADP-c0 + H+-c0  (cytosol)
   Genes: NZ_KI912532_1_1325754_1326461

52. (R)-4'-Phosphopantothenate:L-cysteine ligase (PPNCL2), EC 6.3.2.5
   4-phosphopantothenate-c0 + CTP-c0 + L-Cysteine-c0 → (R)-4'-Phosphopantothenoyl-L-cysteine-c0 + CMP-c0 + 2 H+-c0 + PPi-c0  (cytosol)
   Genes: NZ_KI912532_1_3503578_3502409

53. ATP:dephospho-CoA 3'-phosphotransferase (DPCOAK), EC 2.7.1.24
   ATP-c0 + Dephospho-CoA-c0 → ADP-c0 + CoA-c0 + H+-c0  (cytosol)
   Genes: NZ_KI912532_1_1372040_1372660

54. ATP:GTP 3'-diphosphotransferase (GTPDPK), EC 2.7.6.5
   ATP-c0 + GTP-c0 → AMP-c0 + Guanosine 5'-triphosphate,3'-diphosphate-c0 + 2 H+-c0  (cytosol)
   Genes: NZ_KI912532_1_1264594_1266519 or NZ_KI912532_1_3060592_3058556

55. L-aspartate:oxygen oxidoreductase (ASPO6), EC 1.4.3.16
   L-Aspartate-c0 + O2-c0 → H2O2-c0 + H+-c0 + Iminoaspartate-c0  (cytosol)
   Genes: NZ_KI912532_1_2236645_2238426 or NZ_KI912532_1_2704821_2703274

56. glycerone phosphate:iminosuccinate alkyltransferase (cyclizing) (QULNS), EC 2.5.1.72
   Glycerone-phosphate-c0 + Iminoaspartate-c0 → 2 H2O-c0 + Phosphate-c0 + Quinolinate-c0  (cytosol)
   Genes: NZ_KI912532_1_1302051_1300996

57. gamma-L-glutamyl-L-cysteine:glycine ligase (ADP-forming) (GTHS), EC 6.3.2.3
   ATP-c0 + gamma-Glutamylcysteine-c0 + Glycine-c0 → ADP-c0 + GSH-c0 + H+-c0 + Phosphate-c0  (cytosol)
   Genes: NZ_KI912532_1_871233_872174

58. chorismate pyruvate-lyase (4-hydroxybenzoate-forming) (CHRPL), EC 4.1.3.40
   Chorismate-c0 → 4-Hydroxybenzoate-c0 + Pyruvate-c0  (cytosol)
   Genes: NZ_KI912532_1_3559748_3559221

59. chorismate:L-glutamine aminotransferase (ADCS), EC 2.6.1.85, 6.3.5.8
   Chorismate-c0 + L-Glutamine-c0 ⇌ ADC-c0 + L-Glutamate-c0  (cytosol)
   Genes: (NZ_KI912532_1_1706145_1707605 or NZ_KI912532_1_3457826_3456345) and NZ_KI912532_1_1708817_1709380

60. 4-amino-4-deoxychorismate pyruvate-lyase (ADCL), EC 4.1.3.38
   ADC-c0 → ABEE-c0 + H+-c0 + Pyruvate-c0  (cytosol)
   Genes: NZ_KI912532_1_3457826_3456345

61. O-Phospho-4-hydroxy-L-threonine:2-oxoglutarate aminotransferase (OHPBAT), EC 2.6.1.52
   2-Oxoglutarate-c0 + 4-(Phosphonooxy)-threonine-c0 ⇌ L-Glutamate-c0 + 2-Oxo-3-hydroxy-4-phosphobutanoate-c0  (cytosol)
   Genes: NZ_KI912532_1_2003982_2005028 or NZ_KI912532_1_3333794_3332721

62. 2-methyl-4-amino-5-hydroxymethylpyrimidine-diphosphate:4-methyl-5-(2-phosphoethyl)-thiazole 2-methyl-4-aminopyridine-5-methenyltransferase (TMPPP), EC 2.5.1.3
   4-Amino-2-methyl-5-diphosphomethylpyrimidine-c0 + 4-Methyl-5--2-phosphoethyl-thiazole-c0 → PPi-c0 + Thiamine phosphate-c0  (cytosol)
   Genes: NZ_KI912532_1_1207246_1206620

63. ATP:4-(Cytidine 5'-diphospho)-2-C-methyl-D-erythritol 2-phosphotransferase (CDPMEK), EC 2.7.1.148
   4--cytidine5-diphospho-2-C-methyl-D-erythritol-c0 + ATP-c0 → 2-phospho-4--cytidine5-diphospho-2-C-methyl-D-erythritol-c0 + ADP-c0 + H+-c0  (cytosol)
   Genes: NZ_KI912532_1_1352736_1351930

64. D-ribulose 5-phosphate formate-lyase (L-3,4-dihydroxybutan-2-one 4-phosphate-forming) (DB4PS), EC 4.1.99.12
   D-Ribulose5-phosphate-c0 → 3-4-dihydroxy-2-butanone4-phosphate-c0 + Formate-c0 + H+-c0  (cytosol)
   Genes: NZ_KI912532_1_1346040_1344982

65. ADOMET-DMK-METHYLTRANSFER-RXN.c (AMMQLT8), EC 2.1.1.163
   2-Demethylmenaquinol 8-c0 + S-Adenosyl-L-methionine-c0 → S-Adenosyl-homocysteine-c0 + H+-c0 + Menaquinol 8-c0  (cytosol)
   Genes: NZ_KI912532_1_1001375_1002097

66. (2E,6E)-farnesyl-diphosphate:isopentenyl-diphosphate farnesyltranstransferase (adding 5 isopentenyl units) (OCTDPS), EC 2.5.1.90
   Farnesyldiphosphate-c0 + 5 Isopentenyldiphosphate-c0 → 5 H+-c0 + Farnesylfarnesylgeraniol-c0 + 5 PPi-c0  (cytosol)
   Genes: NZ_KI912532_1_282575_281613

67. S-Adenosyl-L-methionine:uroporphyrin-III C-methyltransferase (SHCHF), EC 4.99.1.4
   Fe2+-c0 + Sirohydrochlorin-c0 → 2 H+-c0 + Siroheme  (cytosol)

68. R05221 (ADOCBIK), EC 2.7.1.156
   Adenosyl cobinamide-c0 + ATP-c0 → Adenosyl cobinamide phosphate-c0 + ADP-c0 + H+-c0  (cytosol)

69. Pyridoxal 5-phosphate synthase (PYDXS), EC 4.3.3.6
   Glyceraldehyde3-phosphate-c0 + L-Glutamine-c0 + D-Ribulose5-phosphate-c0 → L-Glutamate-c0 + 3 H2O-c0 + H+-c0 + Phosphate-c0 + Pyridoxal phosphate  (cytosol)

Genes: NZ_KI912532_1_1547017_1547931, NZ_KI912532_1_1434364_1435263, NZ_KI912532_1_2679680_2680441, NZ_KI912532_1_3502391_3501948, NZ_KI912532_1_676148_675546, NZ_KI912532_1_42194_41334, NZ_KI912532_1_2383182_2383916, NZ_KI912532_1_1372040_1372660, NZ_KI912532_1_3297935_3296334, NZ_KI912532_1_3060670_3058556, NZ_KI912532_1_3434275_3435048, NZ_KI912532_1_389868_389116, NZ_KI912532_1_1346040_1344955, NZ_KI912532_1_1264594_1266519, NZ_KI912532_1_3060592_3058556, NZ_KI912532_1_2236645_2238426, NZ_KI912532_1_2704821_2703274, NZ_KI912532_1_3531838_3532218, NZ_KI912532_1_871233_872174, NZ_KI912532_1_2066535_2067404, NZ_KI912532_1_1343973_1343002, NZ_KI912532_1_1502968_1502504, NZ_KI912532_1_3530052_3530861, NZ_KI912532_1_3559748_3559221, NZ_KI912532_1_3431477_3432358, NZ_KI912532_1_1706145_1707605, NZ_KI912532_1_3457826_3456345, NZ_KI912532_1_1708817_1709380, NZ_KI912532_1_317115_318116, NZ_KI912532_1_318216_319217, NZ_KI912532_1_1206614_1205367, NZ_KI912532_1_3530923_3531744, NZ_KI912532_1_2204607_2203957, NZ_KI912532_1_3582921_3583655, NZ_KI912532_1_848240_847203, NZ_KI912532_1_2909158_2911848, NZ_KI912532_1_2207186_2206092, NZ_KI912532_1_1439519_1438626, NZ_KI912532_1_1207246_1206620, NZ_KI912532_1_2209674_2208457, NZ_KI912532_1_3503578_3502409, NZ_KI912532_1_2804379_2805209, NZ_KI912532_1_1530958_1531923, NZ_KI912532_1_1530982_1532043, NZ_KI912532_1_615450_613840, NZ_KI912532_1_700346_699321, NZ_KI912532_1_1302051_1300996, NZ_KI912532_1_3338645_3339340, NZ_KI912532_1_2003982_2005028, NZ_KI912532_1_3333794_3332721, NZ_KI912532_1_2807402_2806044, NZ_KI912532_1_1352736_1351930, NZ_KI912532_1_3432398_3434218, NZ_KI912532_1_2845381_2844203, NZ_KI912532_1_2022717_2023688, NZ_KI912532_1_1346040_1344982, NZ_KI912532_1_1419573_1420796, NZ_KI912532_1_3193441_3194823, NZ_KI912532_1_1082342_1081275, NZ_KI912532_1_1001375_1002097, NZ_KI912532_1_282575_281613, NZ_KI912532_1_1325754_1326461